Amino Acid Metabolism in an organism or community that the file does not name
Subsystem of modelFixedFinal (cristalzucsd/RhodopseudomonasPalustris), a genome-scale metabolic model of an organism or community that the file does not name. It holds 10 reactions and 11 genes.
The model file names no subsystems; reactions are grouped by the subsystem or pathway that their identifiers have in BiGG, VMH, KEGG or MetaCyc, so a group may be only a fragment of its pathway.

- Pyruvate + H2O + Acetyl-CoA → CoA + H+ + Citramalate in the unknownCompartment4. Citramalate synthase, encoded by RPE_RS10045.
- Citramalate ⇌ Citraconate + H2O in the unknownCompartment4. Citramalate dehydratase, encoded by RPE_RS01610 and RPE_RS01670.
- Citraconate + H2O ⇌ D-erythro-3-Methylmalate in the unknownCompartment4. 3-methylmalate hydratase (EC 4.2.1.35), encoded by RPE_RS01610 and RPE_RS01670.
- D-erythro-3-Methylmalate + NAD+ → NADH + H+ + 2-methyl-3-oxosuccinate in the unknownCompartment4. 3-methylmalate dehydrogenase (EC 1.1.1), encoded by RPE_RS02405.
- H+ + 2-methyl-3-oxosuccinate → CO2 + 2-Oxobutanoate in the unknownCompartment4. 2-methyl-3-oxosuccinate decarboxylation (EC 4.1.1.3), no gene assigned.
- H2O + L-Glutamate 5-semialdehyde + NAD+ → NADH + 2 H+ + L-Glutamate in the unknownCompartment4. PUTA3 (EC 1.2.1.88, 1.5.1.12), encoded by RPE_RS21570.
- L-Glutamate + N2-Acetyl-L-ornithine → Ornithine + N-Acetyl-L-glutamate in the unknownCompartment4. Ornithine transacetylase (EC 2.3.1.35), encoded by RPE_RS00745.
- H2O + H+ + 2,3,4,5-Tetrahydrodipicolinate + L-Glutamate → LL-2,6-Diaminoheptanedioate + 2-Oxoglutarate in the unknownCompartment4. LL-diaminopimelate aminotransferase (EC 2.6.1.83), encoded by RPE_RS02000.
- CoA + ATP + Indole 3 acetate → AMP + Diphosphate + S-2-(indol-3-yl)acetyl-CoA in the unknownCompartment4. Phenylacetate-CoA ligase (indoleacetate), encoded by RPE_RS15940 or RPE_RS19525 or RPE_RS04935.
- CoA + ATP + 4-Hydroxyphenylacetate → AMP + Diphosphate + 4 Hydroxyphenylacetyl CoA C29H42N7O18P3S in the unknownCompartment4. Phenylacetate-CoA ligase (hydroxyphenylacetate) (EC 6.2.1.-), encoded by RPE_RS15940 or RPE_RS19525 or RPE_RS04935 or RPE_RS05010.